Path2Models BMID000000141374: Histidine metabolism
Organism: Bacillus weihenstephanensis (strain KBAB4)
20 reactions and 38 genes.
The model assigns no subsystems; reactions are grouped by the KEGG pathway of their KEGG reaction, so a group may be only a fragment of its pathway. Arrows are two-way because the pipeline did not curate directions.

1. 4-imidazolone-5-propanoate amidohydrolase (MNXR55662_i), EC 3.5.2.7
   H(+) + H2O + 4-Imidazolone-5-propanoate ⇌ H(+) + N-formimidoyl-L-glutamate(1-)  (intracellular)
   Genes: BcerKBAB4_3337 or MetaCyc_GHRU_3452_MONOMER

2. N-Formimino-L-glutamate formiminohydrolase (MNXR33152_i), EC 3.5.3.8
   H2O + N-formimidoyl-L-glutamate(1-) ⇌ formamide + L-glutamate  (intracellular)
   Genes: BcerKBAB4_3336 or MetaCyc_GHRU_3451_MONOMER

3. 5-Amino-2-oxopentanoate:2-oxoglutarate aminotransferase (MNXR31722_i), EC 2.6.1.9
   3-(imidazol-4-yl)-2-oxopropyl phosphate(2-) + L-glutamate ⇌ L-histidinol phosphate(1-) + 2-oxoglutarate  (intracellular)
   Genes: BcerKBAB4_1442 or BcerKBAB4_2749 or MetaCyc_GHRU_1559_MONOMER or MetaCyc_GHRU_2864_MONOMER

4. R00270 (MNXR14553_i)
   H(+) + H2O + 4-oxoglutaramate ⇌ H(+) + NH4(+) + 2-oxoglutarate  (intracellular)

5. L-histidine ammonia-lyase (urocanate-forming) (MNXR2963_i), EC 4.3.1.3
   NH4(+) + trans-urocanate ⇌ L-histidine zwitterion  (intracellular)
   Genes: BcerKBAB4_3339 or MetaCyc_GHRU_3454_MONOMER

6. L-histidinal:NAD+ oxidoreductase (MNXR59227_i), EC 1.1.1.23
   H2O + L-histidinal + NAD(+) ⇌ 2 H(+) + NADH(2-) + L-histidine zwitterion  (intracellular)
   Genes: BcerKBAB4_1328 or MetaCyc_GHRU_1445_MONOMER

7. S-adenosyl-L-methionine:L-histidine N-methyltransferase (MNXR790_i), EC 2.1.1.-
   H(+) + S-adenosyl-L-homocysteine + N(pros)-methyl-L-histidine ⇌ L-histidine zwitterion + S-adenosyl-L-methionine  (intracellular)
   Genes: BcerKBAB4_1827

8. Imidazole acetaldehyde:NAD+ oxidoreductase (MNXR3098_i), EC 1.2.1.3
   2 H(+) + NADH(2-) + imidazole-4-acetate ⇌ imidazole-4-acetaldehyde + H2O + NAD(+)  (intracellular)
   Genes: BcerKBAB4_1200 or BcerKBAB4_2634 or BcerKBAB4_3257 or MetaCyc_GHRU_3372_MONOMER

9. L-Histidinol:NAD+ oxidoreductase (MNXR58251_i), EC 1.1.1.23
   H(+) + NADH(2-) + L-histidinal ⇌ L-histidinol(1+) + NAD(+)  (intracellular)
   Genes: BcerKBAB4_1328 or MetaCyc_GHRU_1445_MONOMER

10. L-Histidinol-phosphate phosphohydrolase (MNXR2969_i), EC 3.1.3.15
   L-histidinol(1+) + phosphate ⇌ L-histidinol phosphate(1-) + H2O  (intracellular)
   Genes: BcerKBAB4_1335 or MetaCyc_GHRU_1452_MONOMER

11. N-Methylhistamine:oxygen oxidoreductase (deaminating) (copper-containing) (MNXR3522_i), EC 1.4.3.4
   H2O + N(tele)-methylhistaminium + dioxygen ⇌ NH4(+) + hydrogen peroxide + 1-methylimidazole-4-acetaldehyde  (intracellular)
   Genes: BcerKBAB4_1799 or BcerKBAB4_1880

12. R04558 (MNXR31741_i), EC 2.4.2.-, 4.1.3.-
   H(+) + D-erythro-1-(imidazol-4-yl)glycerol 3-phosphate(2-) + 5-amino-1-(5-phospho-D-ribosyl)imidazole-4-carboxamide(2-) + L-glutamate ⇌ 5-[(5-phospho-1-deoxy-D-ribulos-1-ylimino)methylamino]-1-(5-phospho-D-ribosyl)imidazole-4-carboxamide + L-glutamine zwitterion  (intracellular)
   Genes: BcerKBAB4_1332 or BcerKBAB4_1330 or MetaCyc_GHRU_1447_MONOMER or MetaCyc_GHRU_1449_MONOMER

13. N-(5'-Phospho-D-ribosylformimino)-5-amino-1- (5''-phospho-D-ribosyl)-4-imidazolecarboxamide ketol-isomerase (MNXR4439_i), EC 5.3.1.16
   1-(5-phospho-D-ribosyl)-5-[(5-phospho-D-ribosylamino)methylideneamino]imidazole-4-carboxamide(4-) ⇌ 5-[(5-phospho-1-deoxy-D-ribulos-1-ylimino)methylamino]-1-(5-phospho-D-ribosyl)imidazole-4-carboxamide  (intracellular)
   Genes: BcerKBAB4_1331 or MetaCyc_GHRU_1448_MONOMER

14. 5-Formiminotetrahydrofolate:L-glutamate N-formiminotransferase (MNXR32839_i), EC 2.1.2.5, 4.3.1.4
   L-glutamate + 5-formimidoyltetrahydrofolate(2-) ⇌ N-formimidoyl-L-glutamate(1-) + (6S)-5,6,7,8-tetrahydrofolate  (intracellular)
   Genes: BcerKBAB4_3336

15. 4,5-Dihydro-4-oxo-5-imidazolepropanoate hydro-lyase (MNXR56038_i), EC 4.2.1.49
   H(+) + 4-Imidazolone-5-propanoate ⇌ H(+) + H2O + trans-urocanate  (intracellular)
   Genes: BcerKBAB4_3338 or MetaCyc_GHRU_3453_MONOMER

16. 1-(5-phospho-D-ribosyl)-ATP:diphosphate phospho-alpha-D-ribosyl-transferase (MNXR55088_i), EC 2.4.2.17
   ATP + 5-phosphoribosyl diphosphate ⇌ diphosphate(3-) + 1-(5-phospho-D-ribosyl)-ATP  (intracellular)
   Genes: BcerKBAB4_1326 or BcerKBAB4_1327 or MetaCyc_GHRU_1444_MONOMER

17. Phosphoribosyl-ATP pyrophosphohydrolase (MNXR4426_i), EC 3.6.1.31
   H(+) + diphosphate(3-) + 1-(5-phosphoribosyl)-5'-AMP ⇌ 1-(5-phospho-D-ribosyl)-ATP + H2O  (intracellular)
   Genes: BcerKBAB4_1334 or MetaCyc_GHRU_1451_MONOMER

18. D-erythro-1-(Imidazol-4-yl)glycerol 3-phosphate hydro-lyase (MNXR3090_i), EC 4.2.1.19
   3-(imidazol-4-yl)-2-oxopropyl phosphate(2-) + H2O ⇌ D-erythro-1-(imidazol-4-yl)glycerol 3-phosphate(2-)  (intracellular)
   Genes: BcerKBAB4_1329 or MetaCyc_GHRU_1446_MONOMER

19. 1-(5-phospho-D-ribosyl)-AMP 1,6-hydrolase (MNXR4424_i), EC 3.5.4.19
   1-(5-phospho-D-ribosyl)-5-[(5-phospho-D-ribosylamino)methylideneamino]imidazole-4-carboxamide(4-) ⇌ 1-(5-phosphoribosyl)-5'-AMP + H2O  (intracellular)
   Genes: BcerKBAB4_1333 or MetaCyc_GHRU_1450_MONOMER

20. R04282 (MNXR59621_i)
   H(+) + H2O + 4-Imidazolone-5-propanoate ⇌ H(+) + formyl-isoglutamine  (intracellular)

Genes: BcerKBAB4_3336, MetaCyc_GHRU_3451_MONOMER, BcerKBAB4_3337, MetaCyc_GHRU_3452_MONOMER, BcerKBAB4_3338, MetaCyc_GHRU_3453_MONOMER, BcerKBAB4_3339, MetaCyc_GHRU_3454_MONOMER, BcerKBAB4_1200, BcerKBAB4_2634, BcerKBAB4_3257, MetaCyc_GHRU_3372_MONOMER, BcerKBAB4_1799, BcerKBAB4_1880, BcerKBAB4_1326, BcerKBAB4_1327, MetaCyc_GHRU_1444_MONOMER, BcerKBAB4_1328, MetaCyc_GHRU_1445_MONOMER, BcerKBAB4_1335, MetaCyc_GHRU_1452_MONOMER, BcerKBAB4_1442, BcerKBAB4_2749, MetaCyc_GHRU_1559_MONOMER, MetaCyc_GHRU_2864_MONOMER, BcerKBAB4_1329, MetaCyc_GHRU_1446_MONOMER, BcerKBAB4_1331, MetaCyc_GHRU_1448_MONOMER, BcerKBAB4_1333, MetaCyc_GHRU_1450_MONOMER, BcerKBAB4_1334, MetaCyc_GHRU_1451_MONOMER, BcerKBAB4_1332, BcerKBAB4_1330, MetaCyc_GHRU_1447_MONOMER, MetaCyc_GHRU_1449_MONOMER, BcerKBAB4_1827